Transport in an organism or community that the file does not name (part 1 of 2)
Subsystem of GCF_018458805.1 (pascalaldo/bigg_models_data), a genome-scale metabolic model of an organism or community that the file does not name. It holds 126 reactions and 176 genes.
The model file names no subsystems; reactions are grouped by the subsystem or pathway that their identifiers have in BiGG, VMH, KEGG or MetaCyc, so a group may be only a fragment of its pathway.

1. 2  hydroxymethyl phenol transport inout via proton symport (2HXMPt6)
   2 Hydroxymethyl phenol [extracellular space] + H+ [extracellular space] <-> 2 Hydroxymethyl phenol [cytosol] + H+ [cytosol]
   MetaNetX MNXR94804

2. 2 Phosphoglycolate transport inout via proton symport (2PGLYCt6)
   2-Phosphoglycolate [extracellular space] + H+ [extracellular space] <-> 2-Phosphoglycolate [cytosol] + H+ [cytosol]
   MetaNetX MNXR94822

3. N-Acetyl-D-glucosamine transport via PEP:Pyr PTS (ACGApts)
   N-Acetyl-D-glucosamine [extracellular space] + Phosphoenolpyruvate [cytosol] -> N-Acetyl-D-glucosamine 6-phosphate [cytosol] + Pyruvate [cytosol]
   Genes: CLOINNGCF_018458805_04645 or (CLOINNGCF_018458805_00255 and CLOINNGCF_018458805_20675) or (CLOINNGCF_018458805_00255 and CLOINNGCF_018458805_12210 and CLOINNGCF_018458805_20675)
   MetaNetX MNXR95253

4. Galactose transport via PTS (GALpts)
   D-Galactose [extracellular space] + Phosphoenolpyruvate [cytosol] <-> D-Galactose 6-phosphate [cytosol] + Pyruvate [cytosol]
   Genes: CLOINNGCF_018458805_00255 and CLOINNGCF_018458805_05670 and CLOINNGCF_018458805_15060 and CLOINNGCF_018458805_20675

5. Lactose transport via PEP:Pyr PTS (LACpts)
   Lactose [extracellular space] + Phosphoenolpyruvate [cytosol] <-> Lactose-6-phosphate [cytosol] + Pyruvate [cytosol]
   Genes: CLOINNGCF_018458805_05670 and CLOINNGCF_018458805_15060
   MetaNetX MNXR101001

6. Dipeptide transport via ABC system ala-gln (ALAGLNtr)
   Ala-Gln [extracellular space] + ATP [cytosol] + H2O [cytosol] -> ADP [cytosol] + Ala-Gln [cytosol] + H+ [cytosol] + Phosphate [cytosol]

7. Dipeptide transport via ABC system ala-gly (ALAGLYtr)
   L-alanylglycine [extracellular space] + ATP [cytosol] + H2O [cytosol] -> ADP [cytosol] + L-alanylglycine [cytosol] + H+ [cytosol] + Phosphate [cytosol]

8. Dipeptide transport via ABC system ala-his (ALAHIStr)
   Ala-His [extracellular space] + ATP [cytosol] + H2O [cytosol] -> ADP [cytosol] + Ala-His [cytosol] + H+ [cytosol] + Phosphate [cytosol]

9. Dipeptide transport via ABC system ala-leu (ALALEUt)
   Ala-Leu [extracellular space] + ATP [cytosol] + H2O [cytosol] -> ADP [cytosol] + Ala-Leu [cytosol] + H+ [cytosol] + Phosphate [cytosol]

10. Dipeptide transport via ABC system ala-thr (ALATHRtr)
   Ala-L-Thr-L [extracellular space] + ATP [cytosol] + H2O [cytosol] -> ADP [cytosol] + Ala-L-Thr-L [cytosol] + H+ [cytosol] + Phosphate [cytosol]

11. L-alanine transport via ABC system (ALAabc)
   L-Alanine [extracellular space] + ATP [cytosol] + H2O [cytosol] -> ADP [cytosol] + L-Alanine [cytosol] + H+ [cytosol] + Phosphate [cytosol]
   Genes: CLOINNGCF_018458805_08040 or CLOINNGCF_018458805_14270 or CLOINNGCF_018458805_14275 or (CLOINNGCF_018458805_19335 and CLOINNGCF_018458805_19340 and CLOINNGCF_018458805_19345 and CLOINNGCF_018458805_19350 and CLOINNGCF_018458805_19355)
   MetaNetX MNXR95703

12. Arbutin transport via PEPPyr PTS (ARBTpts)
   Arbutin [extracellular space] + Phosphoenolpyruvate [cytosol] -> Arbutin 6-phosphate [cytosol] + Pyruvate [cytosol]
   Genes: CLOINNGCF_018458805_01625 or (CLOINNGCF_018458805_00255 and CLOINNGCF_018458805_20675) or (CLOINNGCF_018458805_00255 and CLOINNGCF_018458805_04710 and CLOINNGCF_018458805_20675)
   Rhea 34943, 34944; MetaNetX MNXR95932

13. L-arabinose transport via ABC system (ARBabc), EC 3.6.3.17
   L-Arabinose [extracellular space] + ATP [cytosol] + H2O [cytosol] -> ADP [cytosol] + L-Arabinose [cytosol] + H+ [cytosol] + Phosphate [cytosol]
   Genes: CLOINNGCF_018458805_21435 and CLOINNGCF_018458805_21440
   MetaNetX MNXR95935

14. L-arabinose transport via proton symport (ARBt2r)
   L-Arabinose [extracellular space] + H+ [extracellular space] -> L-Arabinose [cytosol] + H+ [cytosol]
   Genes: CLOINNGCF_018458805_21725
   MetaNetX MNXR95936

15. L-ascorbate transport via PEP:Pyr PTS (ASCBpts)
   L-Ascorbate [extracellular space] + Phosphoenolpyruvate [cytosol] -> L-ascorbate-6-phosphate [cytosol] + Pyruvate [cytosol]
   Genes: CLOINNGCF_018458805_00255 and CLOINNGCF_018458805_16295 and CLOINNGCF_018458805_16300 and CLOINNGCF_018458805_20675

16. L-aspartate transport via ABC system (ASPabc), EC 3.6.3.21
   L-Aspartate [extracellular space] + ATP [cytosol] + H2O [cytosol] -> ADP [cytosol] + L-Aspartate [cytosol] + H+ [cytosol] + Phosphate [cytosol]
   Genes: CLOINNGCF_018458805_08040 or CLOINNGCF_018458805_14270 or CLOINNGCF_018458805_14275 or (CLOINNGCF_018458805_03975 and CLOINNGCF_018458805_08035)
   Rhea 29039, 29040; MetaNetX MNXR96103

17. Biotin ABC transporter (BTNt)
   ATP [cytosol] + Biotin [extracellular space] + H2O [cytosol] -> ADP [cytosol] + Biotin [cytosol] + H+ [cytosol] + Phosphate [cytosol]
   Genes: CLOINNGCF_018458805_08555 and CLOINNGCF_018458805_08560 and CLOINNGCF_018458805_08565

18. Calcium efflux  via ABC system (CA2abc1), EC 3.6.3.8
   ATP [cytosol] + Calcium [cytosol] + H2O [cytosol] -> ADP [cytosol] + Calcium [extracellular space] + H+ [cytosol] + Phosphate [cytosol]
   Genes: CLOINNGCF_018458805_18025
   Rhea 18105, 18106; MetaNetX MNXR96435

19. Cadmium transport out via ABC system (CD2abc1), EC 3.6.3.3, 3.6.3.46
   ATP [cytosol] + Cadmium [cytosol] + H2O [cytosol] -> ADP [cytosol] + Cadmium [extracellular space] + H+ [cytosol] + Phosphate [cytosol]
   Genes: CLOINNGCF_018458805_20235
   Rhea 12132, 12133; MetaNetX MNXR96495

20. Choline sulfate transport in via ABC system (CHOLSabc_1)
   ATP [cytosol] + Choline sulfate [extracellular space] + H2O [cytosol] -> ADP [cytosol] + Choline sulfate [cytosol] + H+ [cytosol] + Phosphate [cytosol]
   Genes: CLOINNGCF_018458805_02805 or CLOINNGCF_018458805_11560
   MetaNetX MNXR96706

21. L-cysteine transport via ABC system (CYSabc), EC 3.6.3.21
   ATP [cytosol] + L-Cysteine [extracellular space] + H2O [cytosol] -> ADP [cytosol] + L-Cysteine [cytosol] + H+ [cytosol] + Phosphate [cytosol]
   Genes: CLOINNGCF_018458805_02925 or CLOINNGCF_018458805_08040 or CLOINNGCF_018458805_14270 or CLOINNGCF_018458805_14275
   Rhea 29783, 29784; MetaNetX MNXR97025

22. D-alanine transport via proton symport (DALAt2r)
   D-Alanine [extracellular space] + H+ [extracellular space] -> D-Alanine [cytosol] + H+ [cytosol]
   Genes: CLOINNGCF_018458805_14120 or CLOINNGCF_018458805_20255
   Rhea 28903, 28904; MetaNetX MNXR97135

23. Dipeptide transport via ABC system  ala asp (DIPEPabc1)
   Ala L asp L [extracellular space] + ATP [cytosol] + H2O [cytosol] -> ADP [cytosol] + Ala L asp L [cytosol] + H+ [cytosol] + Phosphate [cytosol]
   Genes: CLOINNGCF_018458805_19260 and CLOINNGCF_018458805_19315 and CLOINNGCF_018458805_19320 and CLOINNGCF_018458805_19325
   Rhea 37263, 37264; MetaNetX MNXR97467

24. Dipeptide transport via ABC system  gly glu (DIPEPabc10)
   ATP [cytosol] + Gly glu L [extracellular space] + H2O [cytosol] -> ADP [cytosol] + Gly glu L [cytosol] + H+ [cytosol] + Phosphate [cytosol]
   Genes: CLOINNGCF_018458805_19260 and CLOINNGCF_018458805_19315 and CLOINNGCF_018458805_19320 and CLOINNGCF_018458805_19325
   MetaNetX MNXR97468

25. Dipeptide transport via ABC system  met ala (DIPEPabc12)
   ATP [cytosol] + H2O [cytosol] + Met L ala L C8H16N2O3S [extracellular space] -> ADP [cytosol] + H+ [cytosol] + Met L ala L C8H16N2O3S [cytosol] + Phosphate [cytosol]
   Genes: CLOINNGCF_018458805_19260 and CLOINNGCF_018458805_19315 and CLOINNGCF_018458805_19320 and CLOINNGCF_018458805_19325
   MetaNetX MNXR97470

26. Dipeptide transport via ABC system  gly asp (DIPEPabc13)
   ATP [cytosol] + Gly asp L [extracellular space] + H2O [cytosol] -> ADP [cytosol] + Gly asp L [cytosol] + H+ [cytosol] + Phosphate [cytosol]
   Genes: CLOINNGCF_018458805_19260 and CLOINNGCF_018458805_19315 and CLOINNGCF_018458805_19320 and CLOINNGCF_018458805_19325
   MetaNetX MNXR142734

27. Dipeptide transport via ABC system  gly pro L (DIPEPabc14)
   ATP [cytosol] + Gly pro L C7H12N2O3 [extracellular space] + H2O [cytosol] -> ADP [cytosol] + Gly pro L C7H12N2O3 [cytosol] + H+ [cytosol] + Phosphate [cytosol]
   Genes: CLOINNGCF_018458805_19260 and CLOINNGCF_018458805_19315 and CLOINNGCF_018458805_19320 and CLOINNGCF_018458805_19325
   MetaNetX MNXR97472

28. Dipeptide transport via ABC system  cgly (DIPEPabc15)
   ATP [cytosol] + Cys Gly [extracellular space] + H2O [cytosol] -> ADP [cytosol] + Cys Gly [cytosol] + H+ [cytosol] + Phosphate [cytosol]
   Genes: CLOINNGCF_018458805_19260 and CLOINNGCF_018458805_19315 and CLOINNGCF_018458805_19320 and CLOINNGCF_018458805_19325
   MetaNetX MNXR96656

29. Dipeptide transport via ABC system  ala glu (DIPEPabc3)
   Ala L glu L [extracellular space] + ATP [cytosol] + H2O [cytosol] -> ADP [cytosol] + Ala L glu L [cytosol] + H+ [cytosol] + Phosphate [cytosol]
   Genes: CLOINNGCF_018458805_19260 and CLOINNGCF_018458805_19315 and CLOINNGCF_018458805_19320 and CLOINNGCF_018458805_19325
   MetaNetX MNXR97474

30. Dipeptide transport via ABC system  gly asn (DIPEPabc8)
   ATP [cytosol] + Gly asn L [extracellular space] + H2O [cytosol] -> ADP [cytosol] + Gly asn L [cytosol] + H+ [cytosol] + Phosphate [cytosol]
   Genes: CLOINNGCF_018458805_19260 and CLOINNGCF_018458805_19315 and CLOINNGCF_018458805_19320 and CLOINNGCF_018458805_19325
   MetaNetX MNXR97479

31. D-serine transport via proton symport (DSERt2)
   H+ [extracellular space] + D-Serine [extracellular space] -> H+ [cytosol] + D-Serine [cytosol]
   Genes: CLOINNGCF_018458805_20255
   MetaNetX MNXR97798

32. Iron (II) transport via ABC system (FE2abc)
   ATP [cytosol] + Fe2+ [extracellular space] + H2O [cytosol] -> ADP [cytosol] + Fe2+ [cytosol] + H+ [cytosol] + Phosphate [cytosol]
   Genes: CLOINNGCF_018458805_02465 or CLOINNGCF_018458805_04030 or CLOINNGCF_018458805_06610 or (CLOINNGCF_018458805_02460 and CLOINNGCF_018458805_02465)
   MetaNetX MNXR99504

33. Iron (III) transport via ABC system (FE3abc), EC 3.6.3.30
   ATP [cytosol] + Iron (Fe3+) [extracellular space] + H2O [cytosol] -> ADP [cytosol] + Iron (Fe3+) [cytosol] + H+ [cytosol] + Phosphate [cytosol]
   Genes: CLOINNGCF_018458805_09385 or CLOINNGCF_018458805_16990 or CLOINNGCF_018458805_16995 or CLOINNGCF_018458805_17000 or (CLOINNGCF_018458805_16990 and CLOINNGCF_018458805_16995) or (CLOINNGCF_018458805_16990 and CLOINNGCF_018458805_17000) or (CLOINNGCF_018458805_16995 and CLOINNGCF_018458805_17000) or (CLOINNGCF_018458805_16990 and CLOINNGCF_018458805_16995 and CLOINNGCF_018458805_17000)
   Rhea 12332, 12333; MetaNetX MNXR99525

34. Iron  III  dicitrate transport via ABC system (FEDCabc)
   ATP [cytosol] + 2 Citrate [extracellular space] + Iron (Fe3+) [extracellular space] + H2O [cytosol] -> ADP [cytosol] + 2 Citrate [cytosol] + Iron (Fe3+) [cytosol] + H+ [cytosol] + Phosphate [cytosol]
   Genes: CLOINNGCF_018458805_16990 or CLOINNGCF_018458805_17000 or (CLOINNGCF_018458805_16990 and CLOINNGCF_018458805_17000)
   MetaNetX MNXR99538

35. D-fructose transport via PEP:Pyr PTS (FRUpts)
   D-Fructose [extracellular space] + Phosphoenolpyruvate [cytosol] -> D-Fructose 1-phosphate [cytosol] + Pyruvate [cytosol]
   Genes: CLOINNGCF_018458805_04400 or CLOINNGCF_018458805_10725 or (CLOINNGCF_018458805_11640 and CLOINNGCF_018458805_11860) or (CLOINNGCF_018458805_11985 and CLOINNGCF_018458805_11990) or (CLOINNGCF_018458805_14345 and CLOINNGCF_018458805_16325) or (CLOINNGCF_018458805_22295 and CLOINNGCF_018458805_22300) or (CLOINNGCF_018458805_00255 and CLOINNGCF_018458805_04010 and CLOINNGCF_018458805_20675) or (CLOINNGCF_018458805_00255 and CLOINNGCF_018458805_04015 and CLOINNGCF_018458805_20675) or (CLOINNGCF_018458805_00255 and CLOINNGCF_018458805_04020 and CLOINNGCF_018458805_20675) or (CLOINNGCF_018458805_00255 and CLOINNGCF_018458805_04400 and CLOINNGCF_018458805_20675) or (CLOINNGCF_018458805_00255 and CLOINNGCF_018458805_10730 and CLOINNGCF_018458805_20675) or (CLOINNGCF_018458805_02420 and CLOINNGCF_018458805_09180 and CLOINNGCF_018458805_09185) or (CLOINNGCF_018458805_00580 and CLOINNGCF_018458805_02140 and CLOINNGCF_018458805_09565 and CLOINNGCF_018458805_19100) or (CLOINNGCF_018458805_03915 and CLOINNGCF_018458805_03920 and CLOINNGCF_018458805_03925 and CLOINNGCF_018458805_03935) or (CLOINNGCF_018458805_09130 and CLOINNGCF_018458805_11285 and CLOINNGCF_018458805_19655 and CLOINNGCF_018458805_19660) or (CLOINNGCF_018458805_00255 and CLOINNGCF_018458805_09125 and CLOINNGCF_018458805_11400 and CLOINNGCF_018458805_18725 and CLOINNGCF_018458805_20675)
   MetaNetX MNXR99661

36. Galactitol transport via PEP:Pyr PTS (GALTpts)
   Galactitol [extracellular space] + Phosphoenolpyruvate [cytosol] -> Galactitol 1-phosphate [cytosol] + Pyruvate [cytosol]
   Genes: (CLOINNGCF_018458805_00255 and CLOINNGCF_018458805_20675) or (CLOINNGCF_018458805_04610 and CLOINNGCF_018458805_08955 and CLOINNGCF_018458805_16115) or (CLOINNGCF_018458805_04610 and CLOINNGCF_018458805_22445 and CLOINNGCF_018458805_22455) or (CLOINNGCF_018458805_04615 and CLOINNGCF_018458805_16120 and CLOINNGCF_018458805_22445) or (CLOINNGCF_018458805_00255 and CLOINNGCF_018458805_04610 and CLOINNGCF_018458805_08955 and CLOINNGCF_018458805_20675 and CLOINNGCF_018458805_22445)
   MetaNetX MNXR100018

37. D-glucosamine transport via PEP:Pyr PTS (GAMpts)
   D-Glucosamine [extracellular space] + Phosphoenolpyruvate [cytosol] -> D-Glucosamine 6-phosphate [cytosol] + Pyruvate [cytosol]
   Genes: CLOINNGCF_018458805_04645 or CLOINNGCF_018458805_17810 or (CLOINNGCF_018458805_00255 and CLOINNGCF_018458805_20675) or (CLOINNGCF_018458805_00255 and CLOINNGCF_018458805_05840 and CLOINNGCF_018458805_20675)
   MetaNetX MNXR100034

38. D-glucose transport via ABC system (GLCabc), EC 3.6.3.17
   ATP [cytosol] + D-Glucose [extracellular space] + H2O [cytosol] -> ADP [cytosol] + D-Glucose [cytosol] + H+ [cytosol] + Phosphate [cytosol]
   Genes: CLOINNGCF_018458805_17690 or (CLOINNGCF_018458805_21435 and CLOINNGCF_018458805_21440 and CLOINNGCF_018458805_22380)
   MetaNetX MNXR100236

39. D-glucose transport via PEP:Pyr PTS (GLCpts)
   D-Glucose [extracellular space] + Phosphoenolpyruvate [cytosol] -> D-Glucose 6-phosphate [cytosol] + Pyruvate [cytosol]
   Genes: CLOINNGCF_018458805_05850 or CLOINNGCF_018458805_07940 or CLOINNGCF_018458805_11540 or CLOINNGCF_018458805_17810 or (CLOINNGCF_018458805_10765 and CLOINNGCF_018458805_11150) or (CLOINNGCF_018458805_00255 and CLOINNGCF_018458805_04010 and CLOINNGCF_018458805_20675) or (CLOINNGCF_018458805_00255 and CLOINNGCF_018458805_04015 and CLOINNGCF_018458805_20675) or (CLOINNGCF_018458805_00255 and CLOINNGCF_018458805_04020 and CLOINNGCF_018458805_20675) or (CLOINNGCF_018458805_00255 and CLOINNGCF_018458805_05840 and CLOINNGCF_018458805_20675) or (CLOINNGCF_018458805_00255 and CLOINNGCF_018458805_04000 and CLOINNGCF_018458805_12210 and CLOINNGCF_018458805_20675) or (CLOINNGCF_018458805_00255 and CLOINNGCF_018458805_11530 and CLOINNGCF_018458805_12210 and CLOINNGCF_018458805_20675)
   MetaNetX MNXR100237

40. L-glutamine transport via ABC system (GLNabc), EC 3.6.3.21
   ATP [cytosol] + L-Glutamine [extracellular space] + H2O [cytosol] -> ADP [cytosol] + L-Glutamine [cytosol] + H+ [cytosol] + Phosphate [cytosol]
   Genes: CLOINNGCF_018458805_02925 or CLOINNGCF_018458805_08040 or CLOINNGCF_018458805_14270 or CLOINNGCF_018458805_14275
   Rhea 29895, 29896; MetaNetX MNXR100258

41. L-glutamate transport via ABC system (GLUabc), EC 3.6.3.21
   ATP [cytosol] + L-Glutamate [extracellular space] + H2O [cytosol] -> ADP [cytosol] + L-Glutamate [cytosol] + H+ [cytosol] + Phosphate [cytosol]
   Genes: CLOINNGCF_018458805_08040 or CLOINNGCF_018458805_14270 or CLOINNGCF_018458805_14275 or (CLOINNGCF_018458805_03975 and CLOINNGCF_018458805_08035)
   Rhea 29035, 29036; MetaNetX MNXR100299

42. Na+/glutamate symport (GLUt4)
   L-Glutamate [extracellular space] + Sodium [extracellular space] -> L-Glutamate [cytosol] + Sodium [cytosol]
   Genes: CLOINNGCF_018458805_08545
   Rhea 29031, 29032; MetaNetX MNXR100285

43. Glycine betaine transport via ABC system (GLYBabc)
   ATP [cytosol] + Glycine betaine [extracellular space] + H2O [cytosol] -> ADP [cytosol] + Glycine betaine [cytosol] + H+ [cytosol] + Phosphate [cytosol]
   Genes: CLOINNGCF_018458805_00870 or CLOINNGCF_018458805_02805 or CLOINNGCF_018458805_11560 or (CLOINNGCF_018458805_08510 and CLOINNGCF_018458805_08515 and CLOINNGCF_018458805_11560)
   Rhea 32783, 32784; MetaNetX MNXR100314

44. Sn-Glycerol 3-phosphate transport via ABC system (GLYC3Pabc), EC 3.6.3.20
   ATP [cytosol] + Glycerol 3-phosphate [extracellular space] + H2O [cytosol] -> ADP [cytosol] + Glycerol 3-phosphate [cytosol] + H+ [cytosol] + Phosphate [cytosol]
   Genes: CLOINNGCF_018458805_22380
   Rhea 21668, 21669; MetaNetX MNXR100320

45. Gly-Cys ABC transporters (GLYCYSabc)
   ATP [cytosol] + Gly-Cys [extracellular space] + H2O [cytosol] -> ADP [cytosol] + Gly-Cys [cytosol] + Phosphate [cytosol]

46. Dipeptide transport via ABC system gly-gln (GLYGLNtr)
   ATP [cytosol] + Gly-Gln [extracellular space] + H2O [cytosol] -> ADP [cytosol] + Gly-Gln [cytosol] + H+ [cytosol] + Phosphate [cytosol]

47. Tripeptide transport (GLYGLYGLNtr)
   ATP [cytosol] + Glycine-glycine-glutamine tripeptide [extracellular space] + H2O [cytosol] -> ADP [cytosol] + Glycine-glycine-glutamine tripeptide [cytosol] + H+ [cytosol] + Phosphate [cytosol]

48. Gly-Leu ABC transporters (GLYLEUtr)
   ATP [cytosol] + Gly-Leu [extracellular space] + H2O [cytosol] -> ADP [cytosol] + Gly-Leu [cytosol] + Phosphate [cytosol]

49. Dipeptide transport via ABC system gly-met (GLYMETtr)
   ATP [cytosol] + Gly-Met [extracellular space] + H2O [cytosol] -> ADP [cytosol] + Gly-Met [cytosol] + H+ [cytosol] + Phosphate [cytosol]

50. Gly-Phe ABC transporters (GLYPHEtr)
   ATP [cytosol] + Gly-Phe [extracellular space] + H2O [cytosol] -> ADP [cytosol] + Gly-Phe [cytosol] + Phosphate [cytosol]

51. Gly-Try ABC transporters (GLYTYRabc)
   ATP [cytosol] + Gly-Tyr [extracellular space] + H2O [cytosol] -> ADP [cytosol] + Gly-Tyr [cytosol] + Phosphate [cytosol]

52. Glutathione transport (GTHRDt2_1)
   ATP [cytosol] + Reduced glutathione [extracellular space] + H2O [cytosol] -> ADP [cytosol] + Reduced glutathione [cytosol] + H+ [cytosol] + Phosphate [cytosol]
   Genes: CLOINNGCF_018458805_02925 or CLOINNGCF_018458805_03975 or CLOINNGCF_018458805_20700

53. H2s transport (diffusion) (H2St1)
   Hydrogen sulfide [cytosol] <-> Hydrogen sulfide [extracellular space]
   Genes: none (spontaneous)
   MetaNetX MNXR100494

54. L-histidine transport via ABC system (HISabc), EC 3.6.3.21
   ATP [cytosol] + H2O [cytosol] + L-Histidine [extracellular space] -> ADP [cytosol] + H+ [cytosol] + L-Histidine [cytosol] + Phosphate [cytosol]
   Genes: CLOINNGCF_018458805_08040 or CLOINNGCF_018458805_14270 or CLOINNGCF_018458805_14275
   Rhea 29891, 29892; MetaNetX MNXR100644

55. Hydroxymethl pyrimidine phosphate ABC transport (HMPPtr)
   4-Amino-5-hydroxymethyl-2-methylpyrimidine [extracellular space] + ATP [cytosol] + H2O [cytosol] -> 4-Amino-5-hydroxymethyl-2-methylpyrimidine [cytosol] + ADP [cytosol] + H+ [cytosol] + Phosphate [cytosol]

56. Hydroquinone transport inout via proton symport (HQNt6)
   H+ [extracellular space] + Hydroquinone [extracellular space] <-> H+ [cytosol] + Hydroquinone [cytosol]
   MetaNetX MNXR100703

57. L-isoleucine transport via ABC system (ILEabc)
   ATP [cytosol] + H2O [cytosol] + L-Isoleucine [extracellular space] -> ADP [cytosol] + H+ [cytosol] + L-Isoleucine [cytosol] + Phosphate [cytosol]
   Genes: CLOINNGCF_018458805_08040 or CLOINNGCF_018458805_14270 or CLOINNGCF_018458805_14275 or (CLOINNGCF_018458805_19335 and CLOINNGCF_018458805_19340 and CLOINNGCF_018458805_19345 and CLOINNGCF_018458805_19350 and CLOINNGCF_018458805_19355)
   Rhea 29819, 29820; MetaNetX MNXR100821

58. L isoleucine reversible transport via proton symport (ILEt2r)
   H+ [extracellular space] + L-Isoleucine [extracellular space] -> H+ [cytosol] + L-Isoleucine [cytosol]
   Genes: CLOINNGCF_018458805_08845 or CLOINNGCF_018458805_21900 or (CLOINNGCF_018458805_21895 and CLOINNGCF_018458805_21900)
   MetaNetX MNXR100822

59. Inositol transport in via ABC transport (INSTabc)
   ATP [cytosol] + H2O [cytosol] + Myo-Inositol [extracellular space] -> ADP [cytosol] + H+ [cytosol] + Myo-Inositol [cytosol] + Phosphate [cytosol]
   Genes: CLOINNGCF_018458805_17690
   MetaNetX MNXR100846

60. Potassium ABC transporter (Kabc), EC 3.6.3.10, 3.6.3.12
   ATP [cytosol] + H2O [cytosol] + Potassium [extracellular space] -> ADP [cytosol] + H+ [cytosol] + Potassium [cytosol] + Phosphate [cytosol]
   Genes: CLOINNGCF_018458805_10160 or (CLOINNGCF_018458805_10165 and CLOINNGCF_018458805_10170)
   Rhea 16777, 16778; MetaNetX MNXR100657

61. Potassium transport via uniport (facilitated diffusion) (Kt1)
   Potassium [extracellular space] <-> Potassium [cytosol]
   Genes: CLOINNGCF_018458805_10195 or CLOINNGCF_018458805_18555 or (CLOINNGCF_018458805_10185 and CLOINNGCF_018458805_10190)
   Rhea 29463, 29464; MetaNetX MNXR100950